Cardiolipin Biosynthesis CL(16:0/16:0/i-18:0/i-24:0) (SMP0223567)

Organism: Homo sapiens
Category: Metabolite Pathway / Metabolic

Description:
Cardiolipin (CL) is an important component of the inner mitochondrial membrane where it constitutes about 20% of the total lipid composition. It is essential for the optimal function of numerous enzymes that are involved in mitochondrial energy metabolism (Wikipedia). Cardiolipin biosynthesis occurs mainly in the mitochondria, but there also exists an alternative synthesis route for CDP-diacylglycerol that takes place in the endoplasmic reticulum. This second route may supplement this pathway. All membrane-localized enzymes are coloured dark green in the image. First, dihydroxyacetone phosphate (or glycerone phosphate) from glycolysis is used by the cytosolic enzyme glycerol-3-phosphate dehydrogenase [NAD(+)] to synthesize sn-glycerol 3-phosphate. Second, the mitochondrial outer membrane enzyme glycerol-3-phosphate acyltransferase esterifies an acyl-group to the sn-1 position of sn-glycerol 3-phosphate to form 1-acyl-sn-glycerol 3-phosphate (lysophosphatidic acid or LPA). Third, the enzyme 1-acyl-sn-glycerol-3-phosphate acyltransferase converts LPA into phosphatidic acid (PA or 1,2-diacyl-sn-glycerol 3-phosphate) by esterifying an acyl-group to the sn-2 position of the glycerol backbone. PA is then transferred to the inner mitochondrial membrane to continue cardiolipin synthesis. Fourth, magnesium-dependent phosphatidate cytidylyltransferase catalyzes the conversion of PA into CDP-diacylglycerol. Fifth, CDP-diacylglycerol--glycerol-3-phosphate 3-phosphatidyltransferase synthesizes phosphatidylglycerophosphate (PGP). Sixth, phosphatidylglycerophosphatase and protein-tyrosine phosphatase dephosphorylates PGP to form phosphatidylglycerol (PG). Last, cardiolipin synthase catalyzes the synthesis of cardiolipin by transferring a phosphatidyl group from a second CDP-diacylglycerol to PG. It requires a divalent metal cation cofactor.

Reactions among these elements:
1. Dihydroxyacetone phosphate + NADH => Glycerol 3-phosphate + NAD; enzyme: Glycerol-3-phosphate dehydrogenase [NAD(+)], cytoplasmic (GPD1)

Proteins:
Glycerol-3-phosphate dehydrogenase [NAD(+)], cytoplasmic (GPD1, P21695); 1-Acyl-sn-glycerol-3-phosphate acyltransferase epsilon (AGPAT5, Q9NUQ2); Phosphatidate cytidylyltransferase 2 (CDS2, O95674); CDP-diacylglycerol--glycerol-3-phosphate 3-phosphatidyltransferase, mitochondrial (PGS1, Q32NB8); Phosphatidylglycerophosphatase and protein-tyrosine phosphatase 1 (PTPMT1, Q8WUK0); Cardiolipin synthase (CRLS1, Q9UJA2); Glycerol-3-phosphate acyltransferase

Genes in the diagram:
GPAM

Metabolites:
CDP-DG(14:0/14:0); CDP-DG(16:0/14:0); Coenzyme A; Cytidine monophosphate; Cytidine triphosphate; Dihydroxyacetone phosphate; Glycerol 3-phosphate; Hydrogen Ion; LysoPA(16:0/0:0); NAD; NADH; Oleoyl-CoA; PA(16:0/14:0); PG(16:0/16:0); PGP(16:0/14:0); Phosphate; Pyrophosphate; Tetradecanoyl-CoA ; Water

References:
PMID 16678169, PMID 21173190, PMID 22409430, PMID 16460752, PMID 24549054, PMID 7772607, PMID 14702039, PMID 17974005